v4.1.2 (Halion1/dFBA-Y.lipo): Thiamine metabolism
Organism: Yarrowia lipolytica
13 reactions and 7 genes.

1. acid phosphatase (secreted) (y000116), EC 3.1.3.2
   H2O + FMN → phosphate + riboflavin  (extracellular)
   Genes: YALI0C06930g
   Evidence: PMID 13405892
   Note: Reaction curated in iYali4.0

2. adenylate kinase (y000148), EC 2.7.4.3
   AMP + ATP → 2 ADP  (cytoplasm)
   Genes: YALI0B00704g
   Note: Reaction included due to bidirectional BLAST with S. cerevisiae gene, added by getModelFromHomology

3. adenylate kinase (y000149), EC 2.7.4.10
   AMP + ATP → 2 ADP  (mitochondrion)
   Genes: YALI0F26521g
   Note: Reaction included due to orthology and bidirectional BLAST with S. cerevisiae gene, added by getModelFromHomology

4. adenylate kinase (GTP) (y000150), EC 2.7.4.10
   AMP + GTP ⇌ ADP + GDP  (mitochondrion)
   Genes: YALI0F26521g
   Note: Reaction included due to orthology and bidirectional BLAST with S. cerevisiae gene, added by getModelFromHomology

5. alkaline phosphatase (dihydroneopterin) (y000188), EC 3.1.3.1, 3.1.3.54, 3.1.7.6
   7,8-dihydroneopterin 3'-triphosphate + 3 H2O → 7,8-dihydroneopterin + 2 H+ + 3 phosphate  (cytoplasm)
   Genes: YALI0F16709g
   Note: Reaction included due to orthology and bidirectional BLAST with S. cerevisiae gene, added by getModelFromHomology

6. hydroxyethylthiazole kinase (y000556), EC 2.5.1.3, 2.7.1.50
   5-(2-hydroxyethyl)-4-methylthiazole + ATP → 4-methyl-5-(2-phosphonooxyethyl)thiazole + ADP + H+  (cytoplasm)
   Genes: YALI0C15554g
   Note: Reaction included due to orthology with S. cerevisiae gene, added by getModelFromHomology

7. thiamine-phosphate diphosphorylase (y001036), EC 2.5.1.3, 2.7.1.50
   4-amino-2-methyl-5-diphosphomethylpyrimidine + 4-methyl-5-(2-phosphonooxyethyl)thiazole + H+ → diphosphate + TMP  (cytoplasm)
   Genes: YALI0C15554g
   Note: Reaction included due to orthology with S. cerevisiae gene, added by getModelFromHomology

8. hydroxymethylpyrimidine kinase (ATP) (y000561), EC 2.7.1.49, 2.7.4.7
   4-amino-5-hydroxymethyl-2-methylpyrimidine + ATP → 4-amino-2-methyl-5-phosphomethylpyrimidine + ADP + H+  (cytoplasm)
   Genes: YALI0E04224g
   Note: Reaction included due to orthology with S. cerevisiae gene, added by getModelFromHomology

9. phosphomethylpyrimidine kinase (y000903), EC 2.7.1.49, 2.7.4.7
   4-amino-2-methyl-5-phosphomethylpyrimidine + ATP → 4-amino-2-methyl-5-diphosphomethylpyrimidine + ADP  (cytoplasm)
   Genes: YALI0E04224g
   Evidence: PMID 10383756
   Note: Reaction included due to orthology with S. cerevisiae gene, added by getModelFromHomology

10. thiamin diphosphatase (y001032), EC 3.1.3.2
   2 H2O + TDP → H+ + 2 phosphate + thiamine  (extracellular)
   Genes: YALI0C06930g
   Note: Reaction curated in iYali4.0

11. thiamin phosphatase (y001033), EC 3.1.3.2
   H2O + TMP → phosphate + thiamine  (extracellular)
   Genes: YALI0C06930g
   Note: Reaction curated in iYali4.0

12. thiamine diphosphokinase (y001034), EC 2.7.6.2
   ATP + thiamine → AMP + H+ + TDP  (cytoplasm)
   Genes: YALI0E21351g
   Note: Reaction included due to orthology with S. cerevisiae gene, added by getModelFromHomology

13. thiamine-diphosphate kinase (y001035), EC 2.7.6.2
   ATP + TDP → ADP + TTP  (cytoplasm)
   Genes: YALI0E21351g
   Note: Reaction included due to orthology with S. cerevisiae gene, added by getModelFromHomology

Genes: YALI0C06930g, YALI0B00704g, YALI0F26521g, YALI0F16709g, YALI0C15554g, YALI0E04224g, YALI0E21351g